Starch and sucrose metabolism in Escherichia coli DEC2B
Subsystem of AGORA2 Escherichia coli DEC2B, a genome-scale metabolic model of Escherichia coli DEC2B, version 2.01. It holds 26 reactions and 29 genes.

- Maltose + maltotriose -> D-glucose + Maltotetraose in the cytosol. Amylomaltase (maltotriose) (EC 2.4.1.25), encoded by BC68_RS05450.
- H2O + alpha-Methyl-D-glucoside <-> D-glucose + methanol in the cytosol. beta-glucosidase (methyl-alpha-D-glucoside) (EC 3.2.1.21), encoded by WP_000871489.1.
- H2O + beta-Methylglucoside <-> D-glucose + methanol in the cytosol. beta-glucosidase (EC 3.2.1.21), encoded by WP_000871489.1.
- Maltose + phosphate <-> beta D-Glucose 1-phosphate + D-glucose in the cytosol. Maltose phosphorylase (EC 2.4.1.8), encoded by BC68_RS16100 and BC68_RS16100.
- phosphate + Trehalose <-> beta D-Glucose 1-phosphate + D-glucose in the cytosol. alpha,alpha-Trehalose:orthophosphate beta-D-glucosyltransferase (EC 2.4.1.64), encoded by BC68_RS16100 and BC68_RS16100.
- 2 Sucrose <-> 1F-beta-D-Fructosylsucrose + D-glucose in the cytosol. Sucrose:sucrose 1F-beta-D-fructosyltransferase, encoded by BC68_RS18300 or WP_001304764.1.
- Maltose + Maltotetraose -> D-glucose + maltopentaose in the cytosol. Amylomaltase (maltotetraose) (EC 2.4.1.25), encoded by BC68_RS05450.
- Maltose + maltopentaose -> D-glucose + Maltohexaose in the cytosol. Amylomaltase (maltopentaose) (EC 2.4.1.25), encoded by BC68_RS05450.
- Maltose + Maltohexaose -> D-glucose + maltoheptaose in the cytosol. Amylomaltase (maltohexaose) (EC 2.4.1.25), encoded by BC68_RS05450.
- maltoheptaose + phosphate <-> D-Glucose 1-phosphate + Maltohexaose in the cytosol. Maltodextrin phosphorylase (maltoheptaose) (EC 2.4.1.1), encoded by WP_000081905.1 or BC68_RS05445.
- 3-Phospho-D-glyceroyl phosphate + D-Glucose 1-phosphate -> 3-Phospho-D-glycerate + Alpha-D-Glucose 1,6-bisphosphate in the cytosol. 3 phospho D glyceroyl phosphate alpha D glucose 1 phosphate 6 phosphotransferase, encoded by BC68_RS02620.
- 2 D-Glucose 1-phosphate + H+ -> Alpha-D-Glucose 1,6-bisphosphate + D-glucose in the cytosol. D Glucose 1 phosphate D glucose 1 phosphate 6 phosphotransferase irreversible, encoded by WP_000037562.1.
- maltopentaose + phosphate <-> D-Glucose 1-phosphate + Maltotetraose in the cytosol. Maltodextrin phosphorylase (maltopentaose) (EC 2.4.1.1), encoded by BC68_RS05445 or WP_000081905.1.
- Maltohexaose + phosphate <-> D-Glucose 1-phosphate + maltopentaose in the cytosol. Maltodextrin phosphorylase (maltohexaose) (EC 2.4.1.1), encoded by BC68_RS05445 or WP_000081905.1.
- cellobiose + H2O -> 2 D-glucose in the cytosol. 1,4-beta-D-Glucan glucohydrolase (EC 3.2.1.21), encoded by WP_000871489.1.
- ATP + cellobiose -> 6-Phospho-beta-D-glucosyl-(1,4)-D-glucose + ADP + H+ in the cytosol. beta-glucoside kinase, cellobiose kinase, encoded by WP_001116587.1 or BC68_RS17405.
- ADP alpha-D-glucoside(2-) -> ADP + Glycogen + H+ in the cytosol. glycogen synthase (ADPGlc) (EC 2.4.1.21), encoded by BC68_RS05385.
- Glycogen + phosphate -> D-Glucose 1-phosphate in the cytosol. glycogen phosphorylase, encoded by (BC68_RS05445 or WP_000081905.1) or (WP_000993444.1 or BC68_RS05390).
- H2O + Maltose -> 2 D-glucose in the cytosol. Alpha-Glucosidase (EC 3.2.1.20), encoded by WP_000695440.1 or BC68_RS21165 or (BC68_RS19790 or WP_000649012.1).
- H2O + Maltose 6-phosphate -> D-Glucose 6-phosphate + D-glucose in the cytosol. maltose-6-phosphate hydrolase (EC 3.2.1.122), no gene assigned.
- D-Glucose 6-phosphate + UDPglucose -> H+ + alpha,alpha-Trehalose 6-phosphate + UDP in the cytosol. alpha,alpha-trehalose-phosphate synthase (UDP-forming) (EC 2.4.1.15), encoded by BC68_RS13475.
- H2O + alpha,alpha-Trehalose 6-phosphate -> D-Glucose 6-phosphate + D-glucose in the cytosol. trehalose-6-phosphate hydrolase (EC 3.2.1.93), encoded by BC68_RS00475.
- H2O + alpha,alpha-Trehalose 6-phosphate -> phosphate + Trehalose in the cytosol. trehalose-phosphatase (EC 3.1.3.12), encoded by BC68_RS13470.
- H2O + Trehalose -> 2 D-glucose in the cytosol. Alpha, Alpha-Trehalase (EC 3.2.1.28), encoded by (BC68_RS16830 or WP_000934214.1) or BC68_RS04960 or (WP_000945909.1 or BC68_RS15035).
- Acetyl-CoA + Maltose <-> Acetyl-maltose + CoA in the cytosol. maltose O-acetyltransferase (EC 2.3.1.79), encoded by WP_000102538.1 or BC68_RS20885.
- H2O + UDPglucose -> D-Glucose 1-phosphate + 2 H+ + UMP in the cytosol. UDPglucose Pyrophosphohydrolase (EC 3.6.1.45, 3.6.1.8, 3.6.1.9), encoded by BC68_RS20780.

Genes: BC68_RS05450, WP_000871489.1, WP_001116587.1, BC68_RS17405, BC68_RS02620, WP_000037562.1, BC68_RS05445, WP_000081905.1, WP_000993444.1, BC68_RS05390, BC68_RS05385, WP_000695440.1, BC68_RS21165, BC68_RS19790, WP_000649012.1, WP_000102538.1, BC68_RS20885, BC68_RS16100, BC68_RS18300, WP_001304764.1, BC68_RS00475, BC68_RS13470, BC68_RS13475, BC68_RS16830, WP_000934214.1, BC68_RS04960, WP_000945909.1, BC68_RS15035, BC68_RS20780